Shewanella_sp_S7_bc7_testmultiplegenomes (TheMEMOLab/SalmonMicrobialGenomeAtlas_SMGA): Peptidoglycan biosynthesis
Organism: Shewanella sp. S7
7 reactions and 7 genes.
The model file names no subsystems; reactions are grouped by the subsystem or pathway that their identifiers have in BiGG, VMH, KEGG or MetaCyc, so a group may be only a fragment of its pathway.

1. UDP N acetylmuramoyl L alanyl D glutamyl L lysine alanyl D alanine (R_rxn03141), EC 6.3.2.10
   ATP + D-Alanyl-D-alanine + UDP-N-acetylmuramoyl-L-alanyl-gamma-D-glutamyl-L-lysine => H+ + ADP + Phosphate + UDP-N-acetylmuramoyl-L-alanyl-gamma-D-glutamyl-L-lysyl-D-alanyl-D-alanine  (cytosol)
   Genes: Shewanella_sp._S7_bc7__testmultiplegenomes.RAST.CDS.3019

2. UDPMurAcoyl L Ala D gamma Glu L Lys D Ala D Ala undecaprenyl phosphate phospho N acetylmuramoyl pentapeptide transferase (R_rxn03903), EC 2.7.8.13
   UDP-N-acetylmuramoyl-L-alanyl-gamma-D-glutamyl-L-lysyl-D-alanyl-D-alanine + Undecaprenyl phosphate <=> UMP + Undecaprenyl-diphospho-N-acetylmuramoyl-L-alanyl-gamma-D-glutamyl-L-lysyl-D-alanyl-D-alanine  (cytosol)
   Genes: Shewanella_sp._S7_bc7__testmultiplegenomes.RAST.CDS.3020

3. UDP N acetyl D glucosamine N acetyl alpha D muramyloyl L Ala gamma D Glu L Lys D Ala D Ala diphosphoundecaprenol 4 beta N acetylglucosaminlytransferase (R_rxn03933), EC 2.4.1.227
   UDP-N-acetyl-D-glucosamine + Undecaprenyl-diphospho-N-acetylmuramoyl-L-alanyl-gamma-D-glutamyl-L-lysyl-D-alanyl-D-alanine <=> UDP + Undecaprenyl-diphospho-N-acetylmuramoyl-(N-acetylglucosamine)-L-alanyl-gamma-D-glutamyl-L-lysyl-D-alanyl-D-alanine  (cytosol)
   Genes: Shewanella_sp._S7_bc7__testmultiplegenomes.RAST.CDS.3023

4. Undecaprenyl diphospho N acetylmuramoyl N acetylglucosamine L alanyl gamma D glutamyl L lysyl D alanyl D alanine ammonia ligase ADP forming (R_rxn03407), EC 6.3.5.-
   ATP + Ammonium + Undecaprenyl-diphospho-N-acetylmuramoyl-(N-acetylglucosamine)-L-alanyl-gamma-D-glutamyl-L-lysyl-D-alanyl-D-alanine => H+ + ADP + Phosphate + Undecaprenyl-diphospho-N-acetylmuramoyl-(N-acetylglucosamine)-L-alanyl-D-isoglutaminyl-L-lysyl-D-alanyl-D-alanine  (cytosol)
   Genes: Shewanella_sp._S7_bc7__testmultiplegenomes.RAST.CDS.199 or Shewanella_sp._S7_bc7__testmultiplegenomes.RAST.CDS.2920

5. UDP N acetylmuramoyl L alanyl gamma D glutamyl meso 2 6 diaminopimeloyl D alanyl D alanine undecaprenyl phosphate phospho N acetylmuramoyl pentapeptide transferase (R_rxn03904), EC 2.7.8.13
   UDP-N-acetylmuramoyl-L-alanyl-D-glutamyl-meso-2,6-diaminopimeloyl-D-alanyl-D-alanine + Undecaprenyl phosphate <=> UMP + Undecaprenyl-diphospho-N-acetylmuramoyl-L-alanyl-D-glutamyl-meso-2,6-diaminopimeloyl-D-alanyl-D-alanine  (cytosol)
   Genes: Shewanella_sp._S7_bc7__testmultiplegenomes.RAST.CDS.3020

6. UDP N acetyl D glucosamine undecaprenyl diphospho N acetylmuramoyl L alanyl gamma D glutamyl meso 2 6 diaminopimeloyl D alanyl D alanine 4 beta N acetylglucosaminlytransferase (R_rxn03408), EC 2.4.1.227
   UDP-N-acetyl-D-glucosamine + Undecaprenyl-diphospho-N-acetylmuramoyl-L-alanyl-D-glutamyl-meso-2,6-diaminopimeloyl-D-alanyl-D-alanine <=> UDP + Undecaprenyl-diphospho-N-acetylmuramoyl-(N-acetylglucosamine)-L-ala-D-glu-meso-2,6-diaminopimeloyl-D-ala-D-ala  (cytosol)
   Genes: Shewanella_sp._S7_bc7__testmultiplegenomes.RAST.CDS.3023

7. undecaprenyl diphosphate phosphohydrolase (R_rxn03901), EC 3.6.1.27
   H2O + Undecaprenyl diphosphate => 2 H+ + Phosphate + Undecaprenyl phosphate  (cytosol)
   Genes: Shewanella_sp._S7_bc7__testmultiplegenomes.RAST.CDS.3834 or Shewanella_sp._S7_bc7__testmultiplegenomes.RAST.CDS.662

Genes: Shewanella_sp._S7_bc7__testmultiplegenomes.RAST.CDS.3019, Shewanella_sp._S7_bc7__testmultiplegenomes.RAST.CDS.199, Shewanella_sp._S7_bc7__testmultiplegenomes.RAST.CDS.2920, Shewanella_sp._S7_bc7__testmultiplegenomes.RAST.CDS.3023, Shewanella_sp._S7_bc7__testmultiplegenomes.RAST.CDS.3834, Shewanella_sp._S7_bc7__testmultiplegenomes.RAST.CDS.662, Shewanella_sp._S7_bc7__testmultiplegenomes.RAST.CDS.3020